# Cardiolipin Biosynthesis CL(a-13:0/i-13:0/18:2(9Z,11Z)/i-20:0) (SMP0045593, PW046499)

Organism: Homo sapiens
Category: Disease

## Description
Cardiolipin (CL) is an important component of the inner mitochondrial membrane where it constitutes about 20% of the total lipid composition. It is essential for the optimal function of numerous enzymes that are involved in mitochondrial energy metabolism. (Wikipedia) Cardiolipin biosynthesis occurs mainly in the mitochondria, but there also exists an alternative synthesis route for CDP-diacylglycerol that takes place in the endoplasmic reticulum. This second route may supplement this pathway. All membrane-localized enzymes are coloured dark green in the image. First, dihydroxyacetone phosphate (or glycerone phosphate) from glycolysis is used by the cytosolic enzyme glycerol-3-phosphate dehydrogenase [NAD(+)] to synthesize sn-glycerol 3-phosphate. Second, the mitochondrial outer membrane enzyme glycerol-3-phosphate acyltransferase esterifies an acyl-group to the sn-1 position of sn-glycerol 3-phosphate to form 1-acyl-sn-glycerol 3-phosphate (lysophosphatidic acid or LPA). Third, the enzyme 1-acyl-sn-glycerol-3-phosphate acyltransferase converts LPA into phosphatidic acid (PA or 1,2-diacyl-sn-glycerol 3-phosphate) by esterifying an acyl-group to the sn-2 position of the glycerol backbone. PA is then transferred to the inner mitochondrial membrane to continue cardiolipin synthesis. Fourth, magnesium-dependent phosphatidate cytidylyltransferase catalyzes the conversion of PA into CDP-diacylglycerol. Fifth, CDP-diacylglycerol--glycerol-3-phosphate 3-phosphatidyltransferase synthesizes phosphatidylglycerophosphate (PGP). Sixth, phosphatidylglycerophosphatase and protein-tyrosine phosphatase dephosphorylates PGP to form phosphatidylglycerol (PG). Last, cardiolipin synthase catalyzes the synthesis of cardiolipin by transferring a phosphatidyl group from a second CDP-diacylglycerol to PG. It requires a divalent metal cation cofactor. Newly synthesized cardiolipins undergo remodeling, a process carried out by the enzyme tafazzin. A mutated tafazzin gene disrupts this post-synthetic remodeling and causes Barth syndrome (BTHS), an X-linked human disease (PMID: 16973164). BTHS patients seem to lack acyl specificity and consequently, many potential cardiolipin species can exist (PMID: 16226238).

## Reactions and transport
1. NADH + Dihydroxyacetone phosphate + Hydrogen Ion => NAD + Glycerol 3-phosphate; enzyme: Glycerol-3-phosphate dehydrogenase [NAD(+)], cytoplasmic (GPD1)
2. Anteisotridecanoyl-CoA + Glycerol 3-phosphate => Coenzyme A + LPA(a-13:0/0:0); enzyme: Glycerol-3-phosphate acyltransferase 1, mitochondrial (GPAM)
3. LPA(a-13:0/0:0) + Isotridecanoyl-CoA => Coenzyme A + PA(a-13:0/i-13:0); enzyme: 1-acyl-sn-glycerol-3-phosphate acyltransferase epsilon (AGPAT5)
4. Cytidine triphosphate + PA(a-13:0/i-13:0) => CDP-DG(a-13:0/i-13:0) + Pyrophosphate; enzyme: Phosphatidate cytidylyltransferase 2 (CDS2); EC 2.7.7.41
5. CDP-DG(a-13:0/i-13:0) + Glycerol 3-phosphate => Cytidine monophosphate + PGP(a-13:0/i-13:0); enzyme: CDP-diacylglycerol--glycerol-3-phosphate 3-phosphatidyltransferase, mitochondrial (PGS1); EC 2.7.8.5
6. PGP(a-13:0/i-13:0) + Water => PG(a-13:0/i-13:0) + Phosphate; enzyme: Phosphatidylglycerophosphatase and protein-tyrosine phosphatase 1 (PTPMT1)
7. PG(a-13:0/i-13:0) + CDP-DG(18:2(9Z,11Z)/i-20:0) => Cytidine monophosphate + CL(a-13:0/i-13:0/18:2(9Z,11Z)/i-20:0); enzyme: Cardiolipin synthase (CRLS1)

## Linked pathways
Glycolysis via Dihydroxyacetone phosphate

## Proteins
Phosphatidate cytidylyltransferase 2 (CDS2, O95674); Cardiolipin synthase (CRLS1, Q9UJA2); CDP-diacylglycerol--glycerol-3-phosphate 3-phosphatidyltransferase, mitochondrial (PGS1, Q32NB8); Glycerol-3-phosphate acyltransferase 1, mitochondrial (GPAM, Q9HCL2); Glycerol-3-phosphate dehydrogenase [NAD(+)], cytoplasmic (GPD1, P21695); Phosphatidylglycerophosphatase and protein-tyrosine phosphatase 1 (PTPMT1, Q8WUK0); 1-acyl-sn-glycerol-3-phosphate acyltransferase epsilon (AGPAT5, Q9NUQ2)

## Metabolites
Anteisotridecanoyl-CoA; CDP-DG(18:2(9Z,11Z)/i-20:0); CDP-DG(a-13:0/i-13:0); CL(a-13:0/i-13:0/18:2(9Z,11Z)/i-20:0); Coenzyme A; Cytidine monophosphate; Cytidine triphosphate; Dihydroxyacetone phosphate; Glycerol 3-phosphate; Hydrogen Ion; Isotridecanoyl-CoA; LPA(a-13:0/0:0); NAD; NADH; PA(a-13:0/i-13:0); PG(a-13:0/i-13:0); PGP(a-13:0/i-13:0); Phosphate; Pyrophosphate; Water

## References
PMID 16678169, PMID 21173190, PMID 22409430, PMID 18238778, PMID 16460752, PMID 24549054, PMID 7772607, PMID 14702039, PMID 17974005